Lactobacillus reuteri strain IRT (Tjmoutinho/Lactobacillus): Glutathione metabolism
Organism: Limosilactobacillus reuteri
4 reactions and 5 genes.
The model file names no subsystems; reactions are grouped by the subsystem or pathway that their identifiers have in BiGG, VMH, KEGG or MetaCyc, so a group may be only a fragment of its pathway.

1. L-cysteinylglycine dipeptidase (rxn00650_c), EC 3.4.11.1, 3.4.11.2, 3.4.11.23
   H2O + Cys-Gly <-> Glycine + L-Cysteine  (cytosol)
   Genes: 1598_.SBML_DOT__peg_._1414 or 1598_.SBML_DOT__peg_._1216

2. L-Glutamate:L-cysteine gamma-ligase (ADP-forming) (rxn00646_c), EC 6.3.2.2
   ATP + L-Glutamate + L-Cysteine -> ADP + Phosphate + H+ + gamma-Glutamylcysteine  (cytosol)
   Genes: 1598_.SBML_DOT__peg_._1424 or 1598_.SBML_DOT__peg_._65

3. glutathione gamma-glutamylaminopeptidase (rxn00350_c), EC 2.3.2.2, 3.4.19.13
   L-Glutamate + Cys-Gly -> H2O + GSH  (cytosol)

4. Thiosulfate:thiol sulfurtransferase (rxn06060_c), EC 2.8.1.3
   2 GSH + H2S2O3 <-> H+ + Sulfite + Oxidized glutathione + H2S  (cytosol)
   Genes: 1598_.SBML_DOT__peg_._640